Primary amine metabolism in Escherichia coli C844 97
Subsystem of AGORA2 Escherichia coli C844 97, a genome-scale metabolic model of Escherichia coli C844 97, version 2.01. It holds 3 reactions and 4 genes.

- p-Hydroxyphenylethanolamine ⇌ (4-hydroxyphenyl)acetaldehyde + Ammonium in the cytosol. Octopamine hydro-lyase (deaminating), encoded by WP_001346847.1 or ECC84497_RS00020.
- FAD + H2O + trimethylamine → FADH2 + H+ + Trimethylamine N-oxide in the cytosol. NADH:trimethylamine-N-oxide oxidoreductase, irreversible, encoded by ECC84497_RS21370 or ECC84497_RS07140.
- 2 H+ + NADH + Trimethylamine N-oxide → H2O + NAD+ + trimethylamine in the cytosol. NADH:trimethylamine-N-oxide oxidorductase, irreversible, encoded by ECC84497_RS07140 or ECC84497_RS21370.

Genes: ECC84497_RS21370, ECC84497_RS07140, WP_001346847.1, ECC84497_RS00020